A KEGG organism pathway
Organism: Pseudoalteromonas sp. NC201 (Prokaryotes > Bacteria > other Gammaproteobacteria > Pseudoalteromonas)
Genes are placed on KEGG's reference pathway by orthology. The organism may not use every step.

Genes:
- tolC (PNC201_03470): Outer membrane protein TolC precursor [K12340]
- pulD2 (PNC201_16450): Type II secretion system protein D precursor [K02453]
- pulD1 (PNC201_02740): Type II secretion system protein D precursor [K02453]
- epsC (PNC201_16455): Type II secretion system protein C [K02452]
- epsF4 (PNC201_16440): Type II secretion system protein F [K02455]
- epsF1 (PNC201_02700): Type II secretion system protein F [K02455]
- pulG (PNC201_16435): Type II secretion system protein G precursor [K02456]
- xcpT (PNC201_02690): Type II secretion system protein G precursor [K02456]
- gspH (PNC201_16430): Putative type II secretion system protein H precursor [K02457]
- gspI (PNC201_16425): Putative type II secretion system protein I precursor [K02458]
- xcpW (PNC201_16420): Type II secretion system protein J precursor [K02459]
- gspK3 (PNC201_16415): Putative type II secretion system protein K [K02460]
- PNC201_02720: General secretion pathway protein K [K02460]
- epsL (PNC201_16410): Type II secretion system protein L [K02461]
- epsM2 (PNC201_16405): Type II secretion system protein M [K02462]
- epsE (PNC201_16445): Type II secretion system protein E [K02454; EC 7.4.2.8]
- xpsE (PNC201_02695): Type II secretion system protein E [K02454; EC 7.4.2.8]
- PNC201_15460: preprotein translocase subunit SecD [K03072]
- PNC201_19165: preprotein translocase subunit SecD [K03072]
- PNC201_15455: preprotein translocase subunit SecF [K03074]
- PNC201_19160: preprotein translocase subunit SecF [K03074]
- PNC201_01510: preprotein translocase subunit SecE [K03073]
- secG (PNC201_10390): Protein-export membrane protein SecG [K03075]
- PNC201_16695: preprotein translocase subunit SecY [K03076]
- PNC201_15465: preprotein translocase subunit YajC [K03210]
- yidC (PNC201_17905): Membrane protein insertase YidC [K03217]
- PNC201_02635: preprotein translocase subunit SecA [K03070; EC 7.4.2.8]
- ftsY (PNC201_15310): Signal recognition particle receptor FtsY [K03110]
- secB (PNC201_14775): Protein-export protein SecB [K03071]
- ffh (PNC201_11835): Signal recognition particle protein [K03106; EC 3.6.5.4]
- tatA (PNC201_17095): Sec-independent protein translocase protein TatA [K03116]
- tatB (PNC201_17100): Sec-independent protein translocase protein TatB [K03117]
- tatC (PNC201_17105): Sec-independent protein translocase protein TatC [K03118]
- PNC201_08940: Phage-related baseplate assembly protein [K11904]
- yobL (PNC201_03800): Ribonuclease YobL [K11904]
- PNC201_20140: hypothetical protein [K11904]
- hcpA1 (PNC201_08965): Major exported protein [K11903]
- PNC201_09015: Type VI secretion lipoprotein [K11906]
- PNC201_09000: Intracellular multiplication protein [K11891]
- PNC201_09005: hypothetical protein [K11892]
- clpB1 (PNC201_08945): Chaperone protein ClpB [K11907]

The pathway described above: Bacterial secretion system - Pseudoalteromonas sp. NC201
KEGG pathway psen03070
Class: Environmental Information Processing > Membrane transport
